One subsystem of AGORA2 Enterococcus faecalis B2207, a genome-scale metabolic model of Enterococcus faecalis B2207, version 2.01: 22 reactions and 15 genes.

1. 4-amino-4-deoxychorismate synthase, EC 2.6.1.85
   chorismate + L-glutamine → 4-amino-4-deoxychorismate + L-glutamate  (cytosol)
   MetaNetX MNXR30623

2. 4-aminobenzoate synthase, EC 4.1.3.38
   4-amino-4-deoxychorismate → 4-Aminobenzoate + proton + Pyruvate  (cytosol)
   MetaNetX MNXR467

3. dihydropteroate synthase, EC 2.5.1.15
   2-Amino-4-hydroxy-6-hydroxymethyl-7,8-dihydropteridine + 4-Aminobenzoate → Dihydropteroate + Water  (cytosol)
   Genes: S9Q_RS17070
   MetaNetX MNXR1587

4. dihydrofolate synthase, EC 6.3.2.12
   ATP + Dihydropteroate + L-glutamate → ADP + 7,8-Dihydrofolate + proton + hydrogenphosphate  (cytosol)
   Genes: 1157354.3.2396_11_19.peg
   MetaNetX MNXR32670

5. dihydrofolate reductase, EC 1.5.1.3
   7,8-Dihydrofolate + Nicotinamide adenine dinucleotide phosphate ⇌ Folate + Nicotinamide adenine dinucleotide phosphate - reduced  (cytosol)
   Genes: S9Q_RS10335
   MetaNetX MNXR2269

6. Dihydrofolate Reductase, EC 1.5.1.3
   7,8-Dihydrofolate + proton + Nicotinamide adenine dinucleotide phosphate - reduced ⇌ Nicotinamide adenine dinucleotide phosphate + 5,6,7,8-Tetrahydrofolate  (cytosol)
   Genes: 1157354.3.1398_12.peg or 1157354.3.293_12.peg
   Rhea 15012; KEGG R00939; MetaNetX MNXR97401

7. TetrahydrofolateL-glutamate gamma-ligase (ADP-forming), EC 6.3.2.17
   ATP + L-glutamate + 5,6,7,8-Tetrahydrofolate → ADP + proton + hydrogenphosphate + Tetrahydrofolyl-[Glu](2)  (cytosol)
   Genes: 1157354.3.2396_11_19.peg
   MetaNetX MNXR82872

8. Formate-Tetrahydrofolate Ligase, EC 6.3.2.17
   ATP + Formate + 5,6,7,8-Tetrahydrofolate → 10-Formyltetrahydrofolate + ADP + hydrogenphosphate  (cytosol)
   Genes: S9Q_RS11025
   MetaNetX MNXR2319

9. Folylpolyglutamate Synthetase (10Fthf), EC 6.3.2.17
   10-Formyltetrahydrofolate + ATP + 4 L-glutamate → 10-formyltetrahydrofolate-[Glu](5) + ADP + 3 Water + proton + hydrogenphosphate  (cytosol)
   Genes: S9Q_RS15375 and S9Q_RS15375
   MetaNetX MNXR81305

10. Methenyltetrahydrofolate Cyclohydrolase, EC 3.5.4.9
   Water + 5,10-Methenyltetrahydrofolate ⇌ 10-Formyltetrahydrofolate + proton  (cytosol)
   Genes: S9Q_RS11025 or (S9Q_RS07655 and S9Q_RS07655)
   Rhea 23703; KEGG R01655; MetaNetX MNXR101748

11. dihydropteroate synthase, EC 2.5.1.15
   2-Amino-4-hydroxy-6-hydroxymethyl-7,8-dihydropteridine diphosphate + 4-Aminobenzoate → Dihydropteroate + Diphosphate  (cytosol)
   Genes: 1157354.3.2734.peg
   MetaNetX MNXR69004

12. alkaline phosphatase (Dihydroneopterin), EC 3.1.3.1
   7,8-dihydroneopterin 3-triphosphate(4-) + 3 Water → Dihydroneopterin + 2 proton + 3 hydrogenphosphate  (cytosol)
   Genes: S9Q_RS15810
   MetaNetX MNXR603

13. dihydroneopterin aldolase, EC 4.1.2.25
   Dihydroneopterin → 2-Amino-4-hydroxy-6-hydroxymethyl-7,8-dihydropteridine + glycolaldehyde  (cytosol)
   Genes: 1157354.3.2738_7.peg
   MetaNetX MNXR1567

14. 2-amino-4-hydroxy-6-hydroxymethyldihydropteridine diphosphokinase, EC 2.7.6.3
   2-Amino-4-hydroxy-6-hydroxymethyl-7,8-dihydropteridine + ATP → 2-Amino-4-hydroxy-6-hydroxymethyl-7,8-dihydropteridine diphosphate + AMP + proton  (cytosol)
   Genes: 1157354.3.2737.peg
   MetaNetX MNXR55638

15. Meso-diaminopimelate D-dehydrogenase, EC 1.4.1.16
   meso-2,6-Diaminoheptanedioate + Water + Nicotinamide adenine dinucleotide phosphate ⇌ proton + L-2-Amino-6-oxopimelate + Nicotinamide adenine dinucleotide phosphate - reduced + Ammonium  (cytosol)
   Genes: 1157354.3.1326.peg
   MetaNetX MNXR93769

16. 5-Formethyltetrahydrofolate Cyclo-Ligase, EC 6.3.3.2
   5-formyltetrahydrofolate(2-) + ATP → ADP + 5,10-Methenyltetrahydrofolate + hydrogenphosphate  (cytosol)
   Genes: S9Q_RS14990
   Rhea 10491; KEGG R02301; MetaNetX MNXR99668

17. Methylenetetrahydrofolate Dehydrogenase (NADP), EC 1.5.1.5
   5,10-Methylenetetrahydrofolate + Nicotinamide adenine dinucleotide phosphate ⇌ 5,10-Methenyltetrahydrofolate + Nicotinamide adenine dinucleotide phosphate - reduced  (cytosol)
   Genes: S9Q_RS07655 and S9Q_RS07655
   Rhea 22815; KEGG R01220; MetaNetX MNXR101749

18. methylenetetrahydrofolate reductase NADPH2, EC 1.5.1.20
   5-Methyltetrahydrofolate + Nicotinamide adenine dinucleotide phosphate ⇌ 2 proton + 5,10-Methylenetetrahydrofolate + Nicotinamide adenine dinucleotide phosphate - reduced  (cytosol)
   MetaNetX MNXR3645

19. GTP 7, 8-8, 9-Dihydrolase, EC 3.5.4.16
   GTP + Water → Formamidopyrimidine nucleoside triphosphate  (cytosol)
   Genes: S9Q_RS17080
   MetaNetX MNXR2834

20. Formamidopyrimidine Nucleoside Triphosphate 7, 8-8, 9-Dihydrolase, EC 3.5.4.16
   Formamidopyrimidine nucleoside triphosphate + Water → 2,5-Diaminopyrimidine nucleoside triphosphate + Formate + proton  (cytosol)
   Genes: S9Q_RS17080
   MetaNetX MNXR85297

21. GTP 7, 8-8, 9-Dihydrolase, EC 3.5.4.16
   2,5-Diaminopyrimidine nucleoside triphosphate → 2,5-Diamino-6-(5-triphosphoryl-3,4-trihydroxy-2-oxopentyl)- amino-4-oxopyrimidine  (cytosol)
   Genes: S9Q_RS17080
   MetaNetX MNXR74388

22. 2-Amino-4-Hydroxy-6- (Erythro-1, 2, 3-Trihydroxypropyl) Dihydropteridine Triphosphate 7, 8-8, 9-Dihydrolase, EC 3.5.4.16
   7,8-dihydroneopterin 3-triphosphate(4-) + Water → 2,5-Diamino-6-(5-triphosphoryl-3,4-trihydroxy-2-oxopentyl)- amino-4-oxopyrimidine  (cytosol)
   Genes: S9Q_RS17080
   MetaNetX MNXR74304

Genes: S9Q_RS15810, 1157354.3.1326.peg, S9Q_RS10335, 1157354.3.1398_12.peg, 1157354.3.293_12.peg, 1157354.3.2396_11_19.peg, 1157354.3.2738_7.peg, S9Q_RS17070, 1157354.3.2734.peg, S9Q_RS15375, S9Q_RS14990, S9Q_RS11025, 1157354.3.2737.peg, S9Q_RS07655, S9Q_RS17080

Subsystem: Folate metabolism